Pathway: DNA replication - Neisseria meningitidis FAM18 (serogroup C)
KEGG pathway nmc03030
Organism: Neisseria meningitidis FAM18 (serogroup C) (Prokaryotes > Bacteria > Betaproteobacteria > Neisseria)
The steps and any description are KEGG's general ones. This genome's genes are matched to them by orthology.
Class: Genetic Information Processing > Replication and repair

Genes
* ligA (NMC0614): putative DNA ligase [K01972; EC 6.5.1.2]
* dnaB (NMC0826): putative replicative DNA helicase [K02314; EC 5.6.2.3]
* dnaG (NMC1465): DNA primase [K02316; EC 2.7.7.101]
* polA (NMC1957): DNA polymerase I [K02335; EC 2.7.7.7]
* dnaE (NMC0389): putative DNA polymerase III, alpha subunit [K02337; EC 2.7.7.7]
* dnaN (NMC0321): putative DNA polymerase III, beta subunit [K02338; EC 2.7.7.7]
* holC (NMC1488): DNA polymerase III chi subunit [K02339; EC 2.7.7.7]
* holA (NMC0658): putative DNA polymerase III, delta subunit [K02340; EC 2.7.7.7]
* holB (NMC0722): putative DNA polymerase III, delta' subunit [K02341; EC 2.7.7.7]
* NMC1391: putative DNA polymerase III subunit [K02342; EC 2.7.7.7]
* dnaQ (NMC1443): DNA polymerase III, epsilon chain [K02342; EC 2.7.7.7]
* dnaZX (NMC1379): DNA polymerase III tau and gamma chains [K02343; EC 2.7.7.7]
* ssb (NMC1398): single-stranded binding protein [K03111]
* rnhA (NMC1544): ribonuclease HI [K03469; EC 3.1.26.4]
* rnhB (NMC0183): ribonuclease HII [K03470; EC 3.1.26.4]
